D-Glutamine and D-glutamate metabolism in an organism or community that the file does not name
Subsystem of 645463.57.PATRIC.KEGGprot.bhi (csbl/cdifficile_diet_interactions), a genome-scale metabolic model of an organism or community that the file does not name. It holds 4 reactions and 5 genes.
The model file names no subsystems; reactions are grouped by the subsystem or pathway that their identifiers have in BiGG, VMH, KEGG or MetaCyc, so a group may be only a fragment of its pathway.
Gene identifiers with a prefix, such as cdf:CD630_35620, appear to be sequence matches in KEGG and can belong to other species.

1. Glutamate Racemase (rxn00193_c), EC 5.1.1.3
   L-Glutamate <-> D-Glutamate  (cytosol)
   Genes: cdf:CD630_35620

2. UDP-N-acetylmuramoyl-L-alanine:D-glutamate ligase(ADP-forming) (rxn02008_c), EC 6.3.2.9
   UDP-N-acetylmuramoyl-L-alanine + ATP + D-Glutamate -> UDP-N-acetylmuramoyl-L-alanyl-D-glutamate + ADP + Phosphate + H+  (cytosol)
   Genes: cdl:CDR20291_2541

3. D-Glutamine amidohydrolase (rxn01153_c), EC 3.5.1.2, 3.5.1.35, 3.5.1.38
   D-Glutamine + H2O -> NH3 + D-Glutamate  (cytosol)
   Genes: cdf:CD630_05580 or hht:F506_08165

4. UDP-N-acetylmuramate:L-alanine ligase (ADP-forming) (rxn02286_c), EC 6.3.2.8
   ATP + L-Alanine + UDP-MurNAc -> UDP-N-acetylmuramoyl-L-alanine + ADP + Phosphate + H+  (cytosol)
   Genes: cdf:CD630_35180